Caprolactam degradation in Desulfosporosinus acidiphilus (strain DSM 22704 / JCM 16185 / SJ4)
Subsystem of Path2Models BMID000000142684, a genome-scale metabolic model of Desulfosporosinus acidiphilus (strain DSM 22704 / JCM 16185 / SJ4). It holds 2 reactions and 7 genes.
The model assigns no subsystems; reactions are grouped by the KEGG pathway of their KEGG reaction, so a group may be only a fragment of its pathway. Arrows are two-way because the pipeline did not curate directions.

1. (S)-3-hydroxyacyl-CoA:NAD+ oxidoreductase, EC 1.1.1.157, 1.1.1.35
   H(+) + NADH(2-) + 3-oxoadipyl-CoA(5-) <-> 3-hydroxyadipyl-CoA + NAD(+)  (intracellular)
   Genes: Desaci_0698 or Desaci_0700 or Desaci_1075 or Desaci_2340 or Desaci_2928 or Desaci_3614
   KEGG R06941

2. R06943, EC 1.3.99.-
   FAD + cis-3,4-dehydroadipyl-CoA <-> FADH2 + 2,3-didehydroadipoyl-CoA  (intracellular)
   Genes: Desaci_0701
   KEGG R06943

Genes: Desaci_0698, Desaci_0700, Desaci_1075, Desaci_2340, Desaci_2928, Desaci_3614, Desaci_0701